One subsystem of BiGGr 42897_88, a genome-scale metabolic model of Shigella flexneri 2a (genome 42897.88): 301 reactions and 238 genes (part 1 of 2).
The model file names no subsystems; reactions are grouped by the subsystem or pathway that their identifiers have in BiGG, VMH, KEGG or MetaCyc, so a group may be only a fragment of its pathway.

- phosphonatoenolpyruvate [cytosol] + sucrose [periplasm] -> pyruvate [cytosol] + sucrose 6(F)-phosphate(2-) [cytosol]. sucrose transport via PEP:Pyr  (periplasm), encoded by KCNLKOCK_00566 and KCNLKOCK_00568 and KCNLKOCK_00567 and KCNLKOCK_00553.
- hydron [periplasm] + pyruvate [periplasm] <-> hydron [cytosol] + pyruvate [cytosol]. pyruvate reversible transport via proton symport (periplasm), no gene assigned.
- 2-oxoglutarate(2-) [periplasm] + hydron [periplasm] <-> 2-oxoglutarate(2-) [cytosol] + hydron [cytosol]. 2-oxoglutarate reversible transport via symport (periplasm), encoded by KCNLKOCK_00376.
- hydron [periplasm] + L-tryptophan zwitterion [periplasm] <-> hydron [cytosol] + L-tryptophan zwitterion [cytosol]. L-tryptophan reversible transport via proton symport (periplasm), encoded by KCNLKOCK_04721 or KCNLKOCK_04163 or KCNLKOCK_03250.
- hydron [periplasm] + L-tyrosine [periplasm] <-> hydron [cytosol] + L-tyrosine [cytosol]. L-tyrosine reversible transport via proton symport (periplasm), encoded by KCNLKOCK_01146 or KCNLKOCK_03250.
- aldehydo-L-arabinose [periplasm] + hydron [periplasm] <-> aldehydo-L-arabinose [cytosol] + hydron [cytosol]. L-arabinose transport via proton symport (periplasm), encoded by KCNLKOCK_00149.
- aldehydo-L-arabinose [cytosol] + hydron [periplasm] -> aldehydo-L-arabinose [periplasm] + hydron [cytosol]. L-arabinose transport via proton antiport (periplasm), encoded by KCNLKOCK_01580.
- aldehydo-L-arabinose [periplasm] + ATP(4-) [cytosol] + water [cytosol] -> ADP(3-) [cytosol] + aldehydo-L-arabinose [cytosol] + hydron [cytosol] + hydrogenphosphate [cytosol]. L-arabinose transport via ABC system (periplasm) (EC 3.6.3.17), encoded by KCNLKOCK_01155 and KCNLKOCK_01152 and KCNLKOCK_01154.
- adenine [periplasm] + hydron [periplasm] <-> adenine [cytosol] + hydron [cytosol]. adenine transport via proton symport (reversible) (periplasm), encoded by KCNLKOCK_04216 or KCNLKOCK_04171 or KCNLKOCK_04114.
- alpha-L-fucose [periplasm] + hydron [periplasm] <-> alpha-L-fucose [cytosol] + hydron [cytosol]. L-fucose transport via proton symport (periplasm), encoded by KCNLKOCK_00190.
- galactarate(2-) [periplasm] + hydron [periplasm] <-> galactarate(2-) [cytosol] + hydron [cytosol]. D-galactarte transport via proton symport, reversible (periplasm), encoded by KCNLKOCK_00203 or KCNLKOCK_04761.
- acetate [periplasm] + hydron [periplasm] <-> acetate [cytosol] + hydron [cytosol]. acetate reversible transport via proton symport (periplasm), encoded by KCNLKOCK_03345.
- 2-dehydro-3-deoxy-D-gluconate [periplasm] + hydron [periplasm] <-> 2-dehydro-3-deoxy-D-gluconate [cytosol] + hydron [cytosol]. 2-dehydro-3-deoxy-D-gluconate transport via proton symport, reversible (periplasm), encoded by KCNLKOCK_03887.
- (R)-carnitine [periplasm] + hydron [periplasm] <-> (R)-carnitine [cytosol] + hydron [cytosol]. L-carnitine outward transport (H+ antiport), encoded by KCNLKOCK_03734.
- (S)-carnitine [periplasm] + hydron [periplasm] <-> (S)-carnitine [cytosol] + hydron [cytosol]. D-carnitine outward transport (H+ antiport), encoded by KCNLKOCK_03734.
- (S)-carnitine [cytosol] + (R)-carnitine [periplasm] -> (S)-carnitine [periplasm] + (R)-carnitine [cytosol]. L-carnitine/D-carnitine antiporter (periplasm), encoded by KCNLKOCK_03320.
- ATP(4-) [cytosol] + (S)-carnitine [periplasm] + water [cytosol] -> ADP(3-) [cytosol] + (S)-carnitine [cytosol] + hydron [cytosol] + hydrogenphosphate [cytosol]. D-carnitine transport via ABC system (periplasm), encoded by KCNLKOCK_00310 and KCNLKOCK_00312 and KCNLKOCK_00311.
- (E)-4-(trimethylammonio)but-2-enoate [periplasm] + hydron [periplasm] <-> (E)-4-(trimethylammonio)but-2-enoate [cytosol] + hydron [cytosol]. cronobetaine outward transport (H+ antiport), encoded by KCNLKOCK_03734.
- hydron [periplasm] + phenylacetaldehyde [periplasm] <-> hydron [cytosol] + phenylacetaldehyde [cytosol]. phenylacetaldehyde reversible transport via proton symport (periplasm), no gene assigned.
- hydron [periplasm] + (S)-lactate [periplasm] <-> hydron [cytosol] + (S)-lactate [cytosol]. L-lactate reversible transport via proton symport (periplasm), encoded by KCNLKOCK_04265 or KCNLKOCK_04924.
- hydron [periplasm] + L-proline [periplasm] <-> hydron [cytosol] + L-proline [cytosol]. L-proline reversible transport via proton symport (periplasm), encoded by KCNLKOCK_03734 or KCNLKOCK_03012.
- D-fructofuranuronate [periplasm] + hydron [periplasm] <-> D-fructofuranuronate [cytosol] + hydron [cytosol]. D-fructuronate transport via proton symport, reversible (periplasm), encoded by KCNLKOCK_03642.
- D-glycerate [periplasm] + hydron [periplasm] <-> D-glycerate [cytosol] + hydron [cytosol]. D-glycerate transport via proton symport, reversible (periplasm), encoded by KCNLKOCK_04761 or KCNLKOCK_00203.
- L-glutamate(1-) [periplasm] + hydron [periplasm] <-> L-glutamate(1-) [cytosol] + hydron [cytosol]. L-glutamate transport via proton symport, reversible (periplasm), encoded by KCNLKOCK_03705.
- gamma-aminobutyric acid [cytosol] + L-glutamate(1-) [periplasm] <-> gamma-aminobutyric acid [periplasm] + L-glutamate(1-) [cytosol]. 4-aminobutyrate/glutamate antiport (periplasm), encoded by KCNLKOCK_01395.
- gamma-aminobutyric acid [periplasm] + hydron [periplasm] -> gamma-aminobutyric acid [cytosol] + hydron [cytosol]. 4-aminobutyrate transport in via proton symport (periplasm), encoded by KCNLKOCK_00328.
- hydron [periplasm] + L-histidine zwitterion [periplasm] <-> hydron [cytosol] + L-histidine zwitterion [cytosol]. L-histidine reversible transport via proton symport (periplasm), encoded by KCNLKOCK_03250.
- aldehydo-D-galacturonate [periplasm] + hydron [periplasm] <-> aldehydo-D-galacturonate [cytosol] + hydron [cytosol]. D-galacturonate transport via proton symport, reversible (periplasm), encoded by KCNLKOCK_04795.
- D-gluconate [periplasm] + hydron [periplasm] <-> D-gluconate [cytosol] + hydron [cytosol]. D-gluconate transport via proton symport, reversible (periplasm), encoded by KCNLKOCK_03642 or KCNLKOCK_04457 or KCNLKOCK_04478.
- D-glucarate(2-) [periplasm] + hydron [periplasm] <-> D-glucarate(2-) [cytosol] + hydron [cytosol]. D-glucarate transport via proton symport, reversible (periplasm), encoded by KCNLKOCK_04761 or KCNLKOCK_00203.
- hydron [periplasm] + 3-phenylpropionate [periplasm] <-> hydron [cytosol] + 3-phenylpropionate [cytosol]. 3-phenylpropionate transport via proton symport, reversible (periplasm), encoded by KCNLKOCK_00446.
- D-glucopyranuronate [periplasm] + hydron [periplasm] <-> D-glucopyranuronate [cytosol] + hydron [cytosol]. D-glucuronate transport via proton symport, reversible (periplasm), encoded by KCNLKOCK_03887 or KCNLKOCK_04795.
- glycolate [periplasm] + hydron [periplasm] <-> glycolate [cytosol] + hydron [cytosol]. glycolate transport via proton symport, reversible (periplasm), encoded by KCNLKOCK_04265 or KCNLKOCK_04924.
- hydron [periplasm] + (R)-lactate [periplasm] <-> hydron [cytosol] + (R)-lactate [cytosol]. D-lactate transport via proton symport (periplasm), encoded by KCNLKOCK_04265 or KCNLKOCK_04924.
- hydron [periplasm] + L-phenylalanine zwitterion [periplasm] <-> hydron [cytosol] + L-phenylalanine zwitterion [cytosol]. L-phenylalanine reversible transport via proton symport (periplasm), encoded by KCNLKOCK_02861 or KCNLKOCK_03250.
- S-methyl-5-thio-D-ribofuranose [cytosol] + hydron [cytosol] -> S-methyl-5-thio-D-ribofuranose [periplasm] + hydron [periplasm]. 5-Methylthio-D-ribose transport via proton symport (periplasm), no gene assigned.
- 2 hydron [periplasm] + succinate(2-) [periplasm] -> 2 hydron [cytosol] + succinate(2-) [cytosol]. succinate transport via proton symport (2 H) (periplasm), encoded by KCNLKOCK_04356 or KCNLKOCK_03345.
- 3-hydroxypropionate [cytosol] + hydron [cytosol] -> 3-hydroxypropionate [periplasm] + hydron [periplasm]. 3-hydroxypropionate transport via proton symport (periplasm), no gene assigned.
- hydron [periplasm] + thymidine [periplasm] -> hydron [cytosol] + thymidine [cytosol]. thymidine transport in via proton symport (periplasm), encoded by KCNLKOCK_00035 or KCNLKOCK_00587.
- hydron [periplasm] + xanthosine [periplasm] <-> hydron [cytosol] + xanthosine [cytosol]. Xanthosine transport via proton symport (periplasm), encoded by GAP.
- acetoacetate [periplasm] + hydron [periplasm] <-> acetoacetate [cytosol] + hydron [cytosol]. acetoacetate transport via proton symport  (periplasm), encoded by GAP.
- 1-(5-hydroxy-2-oxo-2,3-dihydroimidazol-4-yl)urea [periplasm] + hydron [periplasm] <-> 1-(5-hydroxy-2-oxo-2,3-dihydroimidazol-4-yl)urea [cytosol] + hydron [cytosol]. allantoin transport in via proton symport (periplasm), encoded by GAP.
- L-asparagine [periplasm] + hydron [periplasm] <-> L-asparagine [cytosol] + hydron [cytosol]. L-asparagine reversible transport via proton symport (periplasm), encoded by GAP.
- butyrate [periplasm] + hydron [periplasm] <-> butyrate [cytosol] + hydron [cytosol]. Butyrate transport via proton symport, reversible (periplasm), encoded by GAP.
- hydron [periplasm] + L-idonate [periplasm] <-> hydron [cytosol] + L-idonate [cytosol]. L-idonate transport via proton symport, reversible (periplasm) (EC 3.6.3), encoded by GAP.
- trans-3-coumarate [periplasm] + hydron [periplasm] <-> trans-3-coumarate [cytosol] + hydron [cytosol]. 3-hydroxycinnamic acid transport via proton symport, reversible (periplasm), encoded by GAP.
- 3-(3-hydroxyphenyl)propanoate [periplasm] + hydron [periplasm] <-> 3-(3-hydroxyphenyl)propanoate [cytosol] + hydron [cytosol]. 3-(3-hydroxyphenyl)propionate transport via proton symport, reversible (periplasm), encoded by GAP.
- hydron [periplasm] + hexanoate [periplasm] <-> hydron [cytosol] + hexanoate [cytosol]. hexanoate transport via proton symport, reversible (periplasm), encoded by GAP.
- 5-dehydro-D-gluconate [periplasm] + hydron [periplasm] <-> 5-dehydro-D-gluconate [cytosol] + hydron [cytosol]. 5-Dehydro-D-gluconate transport via proton symport, reversible (periplasm), encoded by GAP.
- N-(4-aminobenzoyl)-L-glutamate [periplasm] + hydron [periplasm] <-> N-(4-aminobenzoyl)-L-glutamate [cytosol] + hydron [cytosol]. p-aminobenzoyl glutamate:H+ symporter, encoded by GAP.
- hydron [periplasm] + D-xylopyranose [periplasm] -> hydron [cytosol] + D-xylopyranose [cytosol]. D-xylose transport in via proton symport (periplasm), encoded by KCNLKOCK_03666.
- N-acetyl-beta-neuraminate [periplasm] + hydron [periplasm] -> N-acetyl-beta-neuraminate [cytosol] + hydron [cytosol]. N-acetylneuraminate proton symport (periplasm), encoded by KCNLKOCK_04660.
- adenosine [periplasm] + hydron [periplasm] -> adenosine [cytosol] + hydron [cytosol]. adenosine transport in via proton symport (periplasm), encoded by KCNLKOCK_00035 or KCNLKOCK_00587.
- L-aspartate(1-) [periplasm] + hydron [periplasm] -> L-aspartate(1-) [cytosol] + hydron [cytosol]. L-aspartate transport in via proton symport (periplasm), encoded by KCNLKOCK_03705.
- L-aspartate(1-) [periplasm] + succinate(2-) [cytosol] <-> L-aspartate(1-) [cytosol] + succinate(2-) [periplasm]. succinate:aspartate antiporter (periplasm), encoded by KCNLKOCK_03508 or KCNLKOCK_03747 or KCNLKOCK_02655.
- L-aspartate(1-) [periplasm] <-> L-aspartate(1-) [cytosol]. L-aspartate uptake via facillitated diffusion, encoded by KCNLKOCK_01984.
- fumarate(2-) [periplasm] + succinate(2-) [cytosol] <-> fumarate(2-) [cytosol] + succinate(2-) [periplasm]. succinate:fumarate antiporter (periplasm), encoded by KCNLKOCK_03747 or KCNLKOCK_02655 or KCNLKOCK_03508.
- fumarate(2-) [periplasm] <-> fumarate(2-) [cytosol]. fumarate transport via diffusion in (periplasm), encoded by KCNLKOCK_01984.
- succinate(2-) [cytosol] + L-tartrate(2-) [periplasm] <-> succinate(2-) [periplasm] + L-tartrate(2-) [cytosol]. Tartrate/succinate antiporter (periplasm), encoded by KCNLKOCK_04832.
- 3 hydron [periplasm] + succinate(2-) [periplasm] -> 3 hydron [cytosol] + succinate(2-) [cytosol]. Succintate transport via proton symport (3 H) (periplasm), encoded by KCNLKOCK_03747 or KCNLKOCK_03508.
- citrate(3-) [periplasm] + succinate(2-) [cytosol] -> citrate(3-) [cytosol] + succinate(2-) [periplasm]. Citrate transport via succinate antiport (periplasm), encoded by KCNLKOCK_02807.
- citrate(3-) [cytosol] + hydron [periplasm] -> citrate(3-) [periplasm] + hydron [cytosol]. citrate transport out via proton antiport (periplasm), no gene assigned.
- (S)-malate(2-) [periplasm] + succinate(2-) [cytosol] <-> (S)-malate(2-) [cytosol] + succinate(2-) [periplasm]. succinate:malate antiporter (periplasm), encoded by KCNLKOCK_03508 or KCNLKOCK_03747 or KCNLKOCK_02655.
- hydron [periplasm] + (S)-malate(2-) [cytosol] -> hydron [cytosol] + (S)-malate(2-) [periplasm]. L-malate transport out via proton antiport (periplasm), no gene assigned.
- 2 hydron [periplasm] + (S)-malate(2-) [periplasm] -> 2 hydron [cytosol] + (S)-malate(2-) [cytosol]. Malate transport via proton symport (2 H) (periplasm), encoded by KCNLKOCK_04356.
- 3 hydron [periplasm] + (S)-malate(2-) [periplasm] -> 3 hydron [cytosol] + (S)-malate(2-) [cytosol]. Malate transport via proton symport (3 H) (periplasm), encoded by KCNLKOCK_03747 or KCNLKOCK_03508.
- succinate(2-) [cytosol] + D-tartrate(2-) [periplasm] <-> succinate(2-) [periplasm] + D-tartrate(2-) [cytosol]. succinate:D-tartrate antiporter (periplasm), encoded by KCNLKOCK_03747.
- succinate(2-) [periplasm] <-> succinate(2-) [cytosol]. succinate transport via diffusion in (periplasm), encoded by KCNLKOCK_01984.
- L-aspartate(1-) [periplasm] + 2 hydron [periplasm] -> L-aspartate(1-) [cytosol] + 2 hydron [cytosol]. Aspartate transport via proton symport (2 H) (periplasm), encoded by KCNLKOCK_04356.
- L-aspartate(1-) [periplasm] + 3 hydron [periplasm] -> L-aspartate(1-) [cytosol] + 3 hydron [cytosol]. L-asparate transport via proton symport (3 H) (periplasm), encoded by KCNLKOCK_03508 or KCNLKOCK_03747.
- 2'-deoxyguanosine [periplasm] + hydron [periplasm] -> 2'-deoxyguanosine [cytosol] + hydron [cytosol]. deoxyguanosine transport in via proton symport (periplasm), encoded by KCNLKOCK_00035.
- 2'-deoxyinosine [periplasm] + hydron [periplasm] -> 2'-deoxyinosine [cytosol] + hydron [cytosol]. deoxyinosine transport in via proton symport (periplasm), encoded by KCNLKOCK_00035.
- 2'-deoxyuridine [periplasm] + hydron [periplasm] -> 2'-deoxyuridine [cytosol] + hydron [cytosol]. deoxyuridine transport in via proton symport (periplasm), encoded by KCNLKOCK_00587 or KCNLKOCK_00035.
- alpha-D-galactose [periplasm] + hydron [periplasm] -> alpha-D-galactose [cytosol] + hydron [cytosol]. D-galactose transport in via proton symport (periplasm), encoded by KCNLKOCK_00062.
- fumarate(2-) [periplasm] + 2 hydron [periplasm] -> fumarate(2-) [cytosol] + 2 hydron [cytosol]. Fumarate transport via proton symport (2 H) (periplasm), encoded by KCNLKOCK_04356.
- fumarate(2-) [periplasm] + 3 hydron [periplasm] -> fumarate(2-) [cytosol] + 3 hydron [cytosol]. Fumarate transport via proton symport (3 H) (periplasm), encoded by KCNLKOCK_03508 or KCNLKOCK_03747 or KCNLKOCK_02655.
- cytidine [periplasm] + hydron [periplasm] -> cytidine [cytosol] + hydron [cytosol]. cytidine transport in via proton symport (periplasm), encoded by KCNLKOCK_00587 or KCNLKOCK_00035.
- 2'-deoxyadenosine [periplasm] + hydron [periplasm] -> 2'-deoxyadenosine [cytosol] + hydron [cytosol]. deoxyadenosine transport in via proton symport (periplasm), encoded by KCNLKOCK_00587 or KCNLKOCK_00035.
- 2'-deoxycytidine [periplasm] + hydron [periplasm] -> 2'-deoxycytidine [cytosol] + hydron [cytosol]. deoxycytidine transport in via proton symport (periplasm), encoded by KCNLKOCK_00587 or KCNLKOCK_00035.
- cadaverine(2+) [cytosol] + hydron [periplasm] + L-lysinium(1+) [periplasm] -> cadaverine(2+) [periplasm] + hydron [cytosol] + L-lysinium(1+) [cytosol]. Lysine/Cadaverine antiporter (periplasm), encoded by KCNLKOCK_03554.
- hydron [periplasm] + L-lysinium(1+) [cytosol] -> hydron [cytosol] + L-lysinium(1+) [periplasm]. L-lysine transport out via proton antiport (cytoplasm to periplasm), encoded by KCNLKOCK_00087 or KCNLKOCK_02467.
- ATP(4-) [cytosol] + water [cytosol] + L-lysinium(1+) [periplasm] -> ADP(3-) [cytosol] + hydron [cytosol] + L-lysinium(1+) [cytosol] + hydrogenphosphate [cytosol]. L-lysine transport via ABC system (periplasm) (EC 3.6.3.21), encoded by KCNLKOCK_00664 and KCNLKOCK_00666 and KCNLKOCK_00662 and KCNLKOCK_00665.
- hydron [periplasm] + L-lysinium(1+) [periplasm] -> hydron [cytosol] + L-lysinium(1+) [cytosol]. L-lysine transport in via proton symport (periplasm), encoded by KCNLKOCK_00817.
- enterobactin [cytosol] + hydron [periplasm] -> enterobactin [periplasm] + hydron [cytosol]. enterochelin transport (secretion), encoded by KCNLKOCK_02836.
- hydron [periplasm] + 1,4-butanediammonium [periplasm] -> hydron [cytosol] + 1,4-butanediammonium [cytosol]. putrescine transport in via proton symport, encoded by KCNLKOCK_02720 or KCNLKOCK_01886 or KCNLKOCK_00985.
- L-ornithinium(1+) [cytosol] + 1,4-butanediammonium [periplasm] <-> L-ornithinium(1+) [periplasm] + 1,4-butanediammonium [cytosol]. putrescine/ornithine antiporter (periplasm), encoded by KCNLKOCK_02720.
- ATP(4-) [cytosol] + water [cytosol] + L-ornithinium(1+) [periplasm] -> ADP(3-) [cytosol] + hydron [cytosol] + L-ornithinium(1+) [cytosol] + hydrogenphosphate [cytosol]. ornithine transport via ABC system (periplasm) (EC 3.6.3.21), encoded by KCNLKOCK_00665 and KCNLKOCK_00664 and KCNLKOCK_00666 and KCNLKOCK_00662.
- L-argininium(1+) [periplasm] + L-ornithinium(1+) [cytosol] <-> L-argininium(1+) [cytosol] + L-ornithinium(1+) [periplasm]. arginine/ornithine antiporter (periplasm), encoded by KCNLKOCK_01513.
- agmatinium(2+) [cytosol] + L-argininium(1+) [periplasm] <-> agmatinium(2+) [periplasm] + L-argininium(1+) [cytosol]. Arginine/agmatine antiport (periplasm), encoded by KCNLKOCK_03739.
- L-argininium(1+) [cytosol] + hydron [periplasm] -> L-argininium(1+) [periplasm] + hydron [cytosol]. L-arginine transport out via proton antiport (cytoplasm to periplasm), encoded by KCNLKOCK_00087.
- L-argininium(1+) [periplasm] + ATP(4-) [cytosol] + water [cytosol] -> ADP(3-) [cytosol] + L-argininium(1+) [cytosol] + hydron [cytosol] + hydrogenphosphate [cytosol]. L-arginine transport via ABC system (periplasm) (EC 3.6.3.21), encoded by (KCNLKOCK_00664 and KCNLKOCK_00666 and KCNLKOCK_00662 and KCNLKOCK_00665) or (KCNLKOCK_02478 and KCNLKOCK_02482 and KCNLKOCK_02479 and KCNLKOCK_02480 and KCNLKOCK_02481).
- hydron [periplasm] + (R)-lipoic acid [periplasm] -> hydron [cytosol] + (R)-lipoic acid [cytosol]. Lipoate transport via proton symport (periplasm), no gene assigned.
- hydron [periplasm] + melibiose [periplasm] -> hydron [cytosol] + melibiose [cytosol]. melibiose transport in via symport (periplasm), encoded by KCNLKOCK_03744.
- hydron [periplasm] + melibiose [cytosol] -> hydron [cytosol] + melibiose [periplasm]. melibiose transport in via antiport (periplasm), encoded by KCNLKOCK_01580.
- hydron [periplasm] + L-rhamnopyranose [periplasm] -> hydron [cytosol] + L-rhamnopyranose [cytosol]. L-rhamnose transport via proton symport (periplasm), encoded by KCNLKOCK_03890.
- hydron [periplasm] + inosine [periplasm] -> hydron [cytosol] + inosine [cytosol]. inosine transport in via proton symport (periplasm), encoded by KCNLKOCK_00035 or KCNLKOCK_00587.
- hydron [periplasm] + inosine [cytosol] -> hydron [cytosol] + inosine [periplasm]. inosine transport out via proton antiport (perisplasm), encoded by KCNLKOCK_04112.
- hydron [periplasm] + L-lyxopyranose [periplasm] -> hydron [cytosol] + L-lyxopyranose [cytosol]. L-Lyxose transport via proton symport (periplasm), encoded by KCNLKOCK_03890.
- hydron [periplasm] + lactose [cytosol] -> hydron [cytosol] + lactose [periplasm]. Lactose transport via proton aniport (periplasm), encoded by KCNLKOCK_01580 or KCNLKOCK_00803 or KCNLKOCK_03290.
- hydron [periplasm] + lactose [periplasm] -> hydron [cytosol] + lactose [cytosol]. Lactose transport via proton symport (periplasm), encoded by GAP.
- D-glucopyranose [periplasm] + hydron [periplasm] -> D-glucopyranose [cytosol] + hydron [cytosol]. D-glucose transport in via proton symport (periplasm), encoded by KCNLKOCK_00062.
- hydron [periplasm] + 7H-xanthine [periplasm] -> hydron [cytosol] + 7H-xanthine [cytosol]. xanthine transport in via proton symport (periplasm), encoded by KCNLKOCK_04216 or KCNLKOCK_00122.
- 7H-xanthine [periplasm] <-> 7H-xanthine [cytosol]. xanthine reversible transport (periplasm), no gene assigned.
- guanine [periplasm] + hydron [periplasm] -> guanine [cytosol] + hydron [cytosol]. guanine transport in via proton symport (periplasm), encoded by KCNLKOCK_04216.
- guanine [periplasm] <-> guanine [cytosol]. Guanine transport via diffusion (periplasm), encoded by KCNLKOCK_03719 or KCNLKOCK_03719.
- formate [periplasm] + hydron [periplasm] -> formate [cytosol] + hydron [cytosol]. formate transport via proton symport (uptake only, periplasm), encoded by KCNLKOCK_02388 or KCNLKOCK_00494.
- formate [cytosol] -> formate [periplasm]. formate transport via diffusion (cytoplasm to periplasm), encoded by KCNLKOCK_02388 or KCNLKOCK_00494.
- hydron [periplasm] + manganese(2+) [periplasm] -> hydron [cytosol] + manganese(2+) [cytosol]. manganese (Mn+2) transport in via proton symport (periplasm), encoded by KCNLKOCK_00588.
- hydron [periplasm] + L-homoserine [cytosol] -> hydron [cytosol] + L-homoserine [periplasm]. L-homoserineserine efflux via proton symport, encoded by KCNLKOCK_02534 or KCNLKOCK_03983.
- hydron [periplasm] + uracil [periplasm] -> hydron [cytosol] + uracil [cytosol]. uracil transport in via proton symport (periplasm), encoded by KCNLKOCK_00489 or KCNLKOCK_02268.
- uracil [cytosol] -> uracil [periplasm]. uracil export via facillitated diffusion (periplasm), no gene assigned.
- guanosine [periplasm] + hydron [periplasm] -> guanosine [cytosol] + hydron [cytosol]. guanosine transport in via proton symport (periplasm), encoded by KCNLKOCK_00035.
- guanosine [cytosol] + hydron [periplasm] -> guanosine [periplasm] + hydron [cytosol]. guanosine transport out via proton antiport (periplasm), encoded by KCNLKOCK_04112.
- glycine betaine [periplasm] + hydron [periplasm] -> glycine betaine [cytosol] + hydron [cytosol]. Glycine betaine transport via proton symport (periplasm), encoded by KCNLKOCK_03734.
- glycine betaine [cytosol] + hydron [periplasm] -> glycine betaine [periplasm] + hydron [cytosol]. Glycine betaine transport via proton antiport (periplasm), encoded by KCNLKOCK_01113.
- ATP(4-) [cytosol] + glycine betaine [periplasm] + water [cytosol] -> ADP(3-) [cytosol] + glycine betaine [cytosol] + hydron [cytosol] + hydrogenphosphate [cytosol]. Glycine betaine transport via ABC system (periplasm), encoded by (KCNLKOCK_00846 and KCNLKOCK_00848 and KCNLKOCK_00847 and KCNLKOCK_00849) or (KCNLKOCK_00312 and KCNLKOCK_00310 and KCNLKOCK_00311).
- D-galactonate [periplasm] + hydron [periplasm] -> D-galactonate [cytosol] + hydron [cytosol]. D-galactonate transport via proton symport (periplasm), encoded by KCNLKOCK_04144.
- hydron [periplasm] + D-serine [periplasm] -> hydron [cytosol] + D-serine [cytosol]. D-serine transport in via proton symport (periplasm), encoded by KCNLKOCK_03562.
- hydron [periplasm] + L-threonine zwitterion [cytosol] -> hydron [cytosol] + L-threonine zwitterion [periplasm]. L-threonine efflux transport via proton antiport (periplasm), encoded by KCNLKOCK_02534 or KCNLKOCK_03984.
- ATP(4-) [cytosol] + water [cytosol] + L-threonine zwitterion [periplasm] -> ADP(3-) [cytosol] + hydron [cytosol] + hydrogenphosphate [cytosol] + L-threonine zwitterion [cytosol]. L-threonine transport via ABC system (periplasm), encoded by KCNLKOCK_04442 and KCNLKOCK_04443 and KCNLKOCK_04438 and KCNLKOCK_04441 and KCNLKOCK_04444.
- sodium(1+) [periplasm] + L-threonine zwitterion [periplasm] -> sodium(1+) [cytosol] + L-threonine zwitterion [cytosol]. L-threonine  via sodium symport (periplasm), encoded by KCNLKOCK_04799.
- hydron [periplasm] + L-threonine zwitterion [periplasm] -> hydron [cytosol] + L-threonine zwitterion [cytosol]. L-threonine reversible transport via proton symport (periplasm), encoded by KCNLKOCK_04772.
- 2 hydron [periplasm] + orotate [periplasm] -> 2 hydron [cytosol] + orotate [cytosol]. Orotate transport via proton symport (2 H) (periplasm), encoded by KCNLKOCK_04356.
- 2 hydron [periplasm] + (R)-malate(2-) [periplasm] -> 2 hydron [cytosol] + (R)-malate(2-) [cytosol]. D-Malate transport via proton symport (2 H) (periplasm), encoded by KCNLKOCK_04356.
- fructosyllysine(1+) [periplasm] + hydron [periplasm] -> fructosyllysine(1+) [cytosol] + hydron [cytosol]. Fructoselysine transport via proton symport (periplasm), encoded by KCNLKOCK_04527.
- hydron [periplasm] + psicosyllysine(1+) [periplasm] -> hydron [cytosol] + psicosyllysine(1+) [cytosol]. psicoselysine transport via proton symport (periplasm), encoded by KCNLKOCK_04527.
- glycine [periplasm] + hydron [periplasm] -> glycine [cytosol] + hydron [cytosol]. glycine transport in via proton symport (periplasm), encoded by KCNLKOCK_03562.
- glycine [cytosol] <-> glycine [periplasm]. glycine transport via facillitated diffusion, encoded by KCNLKOCK_03868.
- glycine [periplasm] + sodium(1+) [periplasm] -> glycine [cytosol] + sodium(1+) [cytosol]. glycine transport in via sodium symport (periplasm), encoded by KCNLKOCK_03348.
- L-alanine [periplasm] + hydron [periplasm] -> L-alanine [cytosol] + hydron [cytosol]. L-alanine transport in via proton symport (periplasm), encoded by KCNLKOCK_03562.
- L-alanine [cytosol] -> L-alanine [periplasm]. L-alanine export via facilited diffusion, encoded by KCNLKOCK_00319.
- L-alanine [periplasm] + ATP(4-) [cytosol] + water [cytosol] -> ADP(3-) [cytosol] + L-alanine [cytosol] + hydron [cytosol] + hydrogenphosphate [cytosol]. L-alanine transport via ABC system (periplasm), encoded by KCNLKOCK_04444 and KCNLKOCK_04442 and KCNLKOCK_04443 and KCNLKOCK_04438 and KCNLKOCK_04441.
- L-alanine [periplasm] + sodium(1+) [periplasm] -> L-alanine [cytosol] + sodium(1+) [cytosol]. L-alanine transport in via sodium symport (periplasm), encoded by KCNLKOCK_03348.
- L-phenylalanine zwitterion [cytosol] -> L-phenylalanine zwitterion [periplasm]. L-phenylalanine transport out (periplasm), encoded by KCNLKOCK_01378.
- L-tyrosine [cytosol] -> L-tyrosine [periplasm]. L-tyrosine transport out (periplasm), encoded by KCNLKOCK_01378.
- L-tryptophan zwitterion [cytosol] -> L-tryptophan zwitterion [periplasm]. L-tryptophan transport out (periplasm), encoded by KCNLKOCK_01378.
- ATP(4-) [cytosol] + water [cytosol] + taurine [periplasm] -> ADP(3-) [cytosol] + hydron [cytosol] + hydrogenphosphate [cytosol] + taurine [cytosol]. taurine transport via ABC system (periplasm) (EC 3.6.3.36), encoded by KCNLKOCK_03095 and KCNLKOCK_03097 and KCNLKOCK_03096.
- water [cytosol] + NMN(-) [periplasm] -> hydron [cytosol] + nicotinamide [cytosol] + D-ribofuranose 5-phosphate(2-) [cytosol]. NMN transport via NMN glycohydrolase (periplasm) (EC 3.2.2.14), no gene assigned.
- ATP(4-) [cytosol] + water [cytosol] + thiamine(1+) [periplasm] -> ADP(3-) [cytosol] + hydron [cytosol] + hydrogenphosphate [cytosol] + thiamine(1+) [cytosol]. thiamine transport via ABC system (periplasm), encoded by KCNLKOCK_03295 and KCNLKOCK_03293 and KCNLKOCK_03294.
- phosphonatoenolpyruvate [cytosol] + alpha,alpha-trehalose [periplasm] -> pyruvate [cytosol] + alpha,alpha-trehalose 6-phosphate(2-) [cytosol]. trehalose transport via PEP:Pyr PTS (periplasm) (EC 2.7.1.69), encoded by KCNLKOCK_00566 and KCNLKOCK_03592 and KCNLKOCK_00567 and KCNLKOCK_00568.
- ATP(4-) [cytosol] + water [cytosol] + D-xylopyranose [periplasm] -> ADP(3-) [cytosol] + hydron [cytosol] + hydrogenphosphate [cytosol] + D-xylopyranose [cytosol]. D-xylose transport via ABC system (periplasm), encoded by KCNLKOCK_04297 and KCNLKOCK_04299 and KCNLKOCK_04298.
- ATP(4-) [cytosol] + cob(I)alamin(1-) [periplasm] + water [cytosol] -> ADP(3-) [cytosol] + cob(I)alamin(1-) [cytosol] + hydron [cytosol] + hydrogenphosphate [cytosol]. Cob(1)alamin transport via ABC system (periplasm) (EC 3.6.3.33), encoded by KCNLKOCK_01635 and KCNLKOCK_03207 and KCNLKOCK_01637.
- N-acetyl-D-glucosamine [periplasm] + phosphonatoenolpyruvate [cytosol] -> N-acetyl-D-glucosamine 6-phosphate(2-) [cytosol] + pyruvate [cytosol]. N-Acetyl-D-glucosamine transport via PEP:Pyr PTS  (periplasm), encoded by (KCNLKOCK_00567 and KCNLKOCK_00566 and KCNLKOCK_00568 and KCNLKOCK_02098) or (KCNLKOCK_00568 and KCNLKOCK_00567 and KCNLKOCK_02709).
- N-acetyl-D-mannosamine [periplasm] + phosphonatoenolpyruvate [cytosol] -> N-acetyl-D-mannopyranosamine 6-phosphate(2-) [cytosol] + pyruvate [cytosol]. N-acetyl-D-mannosamine transport via PTS  (periplasm), encoded by KCNLKOCK_00568 and KCNLKOCK_01757 and KCNLKOCK_00567 and KCNLKOCK_01756 and KCNLKOCK_01758.
- meso-2,6-diaminopimelic acid dizwitterion [periplasm] + ATP(4-) [cytosol] + water [cytosol] -> meso-2,6-diaminopimelic acid dizwitterion [cytosol] + ADP(3-) [cytosol] + hydron [cytosol] + hydrogenphosphate [cytosol]. M-diaminopimelic acid ABC transport (periplasm), no gene assigned.
- acetate [periplasm] + sodium(1+) [periplasm] -> acetate [cytosol] + sodium(1+) [cytosol]. Na+/Acetate symport (periplasm), encoded by KCNLKOCK_03716.
- dihydroxyacetone [periplasm] <-> dihydroxyacetone [cytosol]. Dihydroxyacetone transport via facilitated diffusion (periplasm), no gene assigned.
- L-aspartate(1-) [periplasm] + ATP(4-) [cytosol] + water [cytosol] -> ADP(3-) [cytosol] + L-aspartate(1-) [cytosol] + hydron [cytosol] + hydrogenphosphate [cytosol]. L-aspartate transport via ABC system (periplasm) (EC 3.6.3.21), encoded by KCNLKOCK_02688 and KCNLKOCK_02686 and KCNLKOCK_02689 and KCNLKOCK_02687.
- hypoxanthine [periplasm] <-> hypoxanthine [cytosol]. Hypoxanthine transport (periplasm), encoded by KCNLKOCK_03719 or KCNLKOCK_03719.
- nicotinate [periplasm] -> nicotinate [cytosol]. Nicotinic acid uptake (periplasm), no gene assigned.
- (R)-carnitine [periplasm] + 4-(trimethylammonio)butanoate [cytosol] -> (R)-carnitine [cytosol] + 4-(trimethylammonio)butanoate [periplasm]. Carnitine/butyrobetaine antiporter (periplasm), encoded by KCNLKOCK_03320.
- beta-D-fructofuranose [periplasm] + phosphonatoenolpyruvate [cytosol] -> beta-D-fructofuranose 1-phosphate(2-) [cytosol] + pyruvate [cytosol]. D-fructose transport via PEP:Pyr PTS (periplasm), encoded by KCNLKOCK_00568 and KCNLKOCK_00806 and KCNLKOCK_00804 and KCNLKOCK_00567.
- phosphonatoenolpyruvate [cytosol] + D-glucitol [periplasm] -> pyruvate [cytosol] + D-glucitol 6-phosphate(2-) [cytosol]. D-sorbitol transport via PEP:Pyr PTS (periplasm), encoded by KCNLKOCK_00567 and KCNLKOCK_00285 and KCNLKOCK_00286 and KCNLKOCK_00287 and KCNLKOCK_00568.
- ATP(4-) [cytosol] + butane-1-sulfonate [periplasm] + water [cytosol] -> ADP(3-) [cytosol] + butane-1-sulfonate [cytosol] + hydron [cytosol] + hydrogenphosphate [cytosol]. butanesulfonate transport via ABC system (periplasm), encoded by (KCNLKOCK_02352 and KCNLKOCK_02353 and KCNLKOCK_02347) or (KCNLKOCK_03096 and KCNLKOCK_03095 and KCNLKOCK_03097).
- ATP(4-) [cytosol] + ethanesulfonate [periplasm] + water [cytosol] -> ADP(3-) [cytosol] + ethanesulfonate [cytosol] + hydron [cytosol] + hydrogenphosphate [cytosol]. ethanesulfonate transport via ABC system (periplasm), encoded by KCNLKOCK_02352 and KCNLKOCK_02353 and KCNLKOCK_02347.
- ATP(4-) [cytosol] + water [cytosol] + sulfonatoacetate [periplasm] -> ADP(3-) [cytosol] + hydron [cytosol] + hydrogenphosphate [cytosol] + sulfonatoacetate [cytosol]. sulfoacetate transport via ABC system (periplasm), encoded by KCNLKOCK_02352 and KCNLKOCK_02353 and KCNLKOCK_02347.
- ATP(4-) [cytosol] + water [cytosol] + ferroheme b(2-) [cytosol] -> ADP(3-) [cytosol] + hydron [cytosol] + ferroheme b(2-) [periplasm] + hydrogenphosphate [cytosol]. protoheme transport via ABC system (periplasm) (EC 3.6.3.41), encoded by KCNLKOCK_00774 and KCNLKOCK_00773 and KCNLKOCK_00775 and KCNLKOCK_00772 and KCNLKOCK_00771.
- ATP(4-) [cytosol] + water [cytosol] + L-methionine (S)-S-oxide [periplasm] -> ADP(3-) [cytosol] + hydron [cytosol] + L-methionine (S)-S-oxide [cytosol] + hydrogenphosphate [cytosol]. L-methionine S-oxide transport via ABC system (periplasm), no gene assigned.
- ATP(4-) [cytosol] + water [cytosol] + isethionate [periplasm] -> ADP(3-) [cytosol] + hydron [cytosol] + isethionate [cytosol] + hydrogenphosphate [cytosol]. isethionate transport via ABC system (periplasm), encoded by (KCNLKOCK_03095 and KCNLKOCK_03096 and KCNLKOCK_03097) or (KCNLKOCK_02353 and KCNLKOCK_02352 and KCNLKOCK_02347).

Subsystem: Transport, Inner Membrane